One subsystem of bin_018 (David-Lee86/min-com-choc), a genome-scale metabolic model of an organism or community that the file does not name: 6 reactions and 2 genes.

1. rxn02261
   3-hydroxypropanoyl-CoA + H2O -> H+ + 3-hydroxypropanoate + CoA  (cytosol)

2. 3-hydroxypropanoate:NAD+ oxidoreductase
   3-hydroxypropanoate + NAD+ <-> 3-oxopropanoate + NADH + H+  (cytosol)

3. L-Alanine:3-oxopropanoate aminotransferase
   3-oxopropanoate + L-alanine <-> β-alanine + pyruvate  (cytosol)
   Genes: (bin_018_contig68_17202_17831_-) or (bin_018_contig68_17771_18448_-)

4. 3-Hydroxypropionyl-CoA hydro-lyase
   3-hydroxypropanoyl-CoA <-> acryloyl-CoA + H2O  (cytosol)

5. Propanoate:CoA ligase (AMP-forming)
   CoA + propanoate + ATP -> propanoyl-CoA + diphosphate + AMP  (cytosol)

6. PROPCOASYN-RXN
   propanoyl-CoA + an oxidized electron-transfer flavoprotein + H+ -> acryloyl-CoA + a reduced electron-transfer flavoprotein  (cytosol)

Subsystem: beta-alanine biosynthesis II